GCF_003149285.1 (pascalaldo/bigg_models_data): Secondary transporters
Organism: an organism or community that the file does not name
9 reactions and 7 genes.
The model file names no subsystems; reactions are grouped by the subsystem or pathway that their identifiers have in BiGG, VMH, KEGG or MetaCyc, so a group may be only a fragment of its pathway.

1. CELBt2
   Cellobiose [extracellular space] + H+ [extracellular space] => Cellobiose [cytosol] + H+ [cytosol]
   Genes: CLOINNGCF_003149285_12905

2. GALt2_3
   Beta D-Galactose [extracellular space] + H+ [extracellular space] => Beta D-Galactose [cytosol] + H+ [cytosol]
   Genes: CLOINNGCF_003149285_12905

3. GLCAt2
   Alpha D-glucose [extracellular space] + H+ [extracellular space] => Alpha D-glucose [cytosol] + H+ [cytosol]
   Genes: CLOINNGCF_003149285_12905

4. MALt3r
   H+ [extracellular space] + L-Malate [cytosol] => H+ [cytosol] + L-Malate [extracellular space]
   Genes: CLOINNGCF_003149285_08755 or CLOINNGCF_003149285_22145

5. NAt6
   H+ [extracellular space] + Sodium [extracellular space] => H+ [cytosol] + Sodium [cytosol]
   Genes: CLOINNGCF_003149285_08915

6. D sorbitol transport in via proton symport (SBTt2)
   H+ [extracellular space] + D-Sorbitol [extracellular space] => H+ [cytosol] + D-Sorbitol [cytosol]
   Genes: CLOINNGCF_003149285_12905

7. XANt3
   Uracil [extracellular space] + Xanthine [extracellular space] => Uracil [cytosol] + Xanthine [cytosol]
   Genes: CLOINNGCF_003149285_07900

8. Major Facilitator(MFS) TCDB:2.A.18.6.3 (r1143)
   L-Aspartate [extracellular space] + Sodium [extracellular space] => L-Aspartate [cytosol] + Sodium [cytosol]
   Genes: CLOINNGCF_003149285_17285

9. Major Facilitator(MFS) TCDB:2.A.1.14.6 (r2136)
   Sodium [extracellular space] + Phosphate [extracellular space] => Sodium [cytosol] + Phosphate [cytosol]
   Genes: CLOINNGCF_003149285_14640

Genes: CLOINNGCF_003149285_12905, CLOINNGCF_003149285_08755, CLOINNGCF_003149285_22145, CLOINNGCF_003149285_08915, CLOINNGCF_003149285_07900, CLOINNGCF_003149285_17285, CLOINNGCF_003149285_14640